Pyrimidine synthesis in Fusobacterium periodonticum 1 1 41FAA
Subsystem of AGORA2 Fusobacterium periodonticum 1 1 41FAA, a genome-scale metabolic model of Fusobacterium periodonticum 1 1 41FAA, version 2.01. It holds 10 reactions and 15 genes.

1. Carbamoyl-Phosphate Synthase (Glutamine-Hydrolysing) (CBPS), EC 6.3.5.5
   2 ATP + L-glutamine + Water + Bicarbonate => 2 ADP + Carbamoyl phosphate + L-glutamate + 2 proton + hydrogenphosphate  (cytosol)
   Genes: 469621.3.peg.681 and 469621.3.peg.682
   Rhea 18636; KEGG R00575; MetaNetX MNXR96485

2. aspartate carbamoyltransferase (ASPCT), EC 2.1.3.2
   L-aspartate + Carbamoyl phosphate => N-Carbamoyl-L-aspartate + proton + hydrogenphosphate  (cytosol)
   Genes: 469621.3.peg.684
   Rhea 20016; KEGG R01397; MetaNetX MNXR96080

3. Dihydroorotase (DHORTS), EC 3.5.2.3
   (S)-dihydroorotate + Water <=> N-Carbamoyl-L-aspartate + proton  (cytosol)
   Genes: 469621.3.peg.683
   Rhea 24299; KEGG R01993; MetaNetX MNXR97428

4. CTP Synthase (Glutamine) (CTPS2), EC 6.3.4.2
   ATP + L-glutamine + Water + UTP => ADP + CTP + L-glutamate + 2 proton + hydrogenphosphate  (cytosol)
   Rhea 26429; KEGG R00573; MetaNetX MNXR96945

5. dihydoorotic acid dehydrogenase (quinone8) (DHORD2), EC 1.3.5.2
   (S)-dihydroorotate + Ubiquinone-8 => Orotate + Ubiquinol-8  (cytosol)
   Genes: 469621.3.peg.679 and 469621.3.peg.680
   MetaNetX MNXR68704

6. Orotidine-5-phosphate pyrophosphate phosphoribosyltransferase (OROTPT), EC 2.4.2.10
   Orotate + 5-Phospho-alpha-D-ribose 1-diphosphate => Orotidine 5-phosphate + Diphosphate  (cytosol)
   Genes: 469621.3.peg.1292
   MetaNetX MNXR69599

7. Orotidine-5-Phosphate Decarboxylase (OMPDC), EC 4.1.1.23
   proton + Orotidine 5-phosphate => Carbon dioxide + UMP  (cytosol)
   Genes: 469621.3.peg.1294
   Rhea 11599; KEGG R00965; MetaNetX MNXR102190

8. dihydroorotic acid (menaquinone-8) (DHORD5), EC 1.3.5.2
   (S)-dihydroorotate + Menaquinone 8 => Menaquinol 8 + Orotate  (cytosol)
   Genes: 469621.3.peg.679 and 469621.3.peg.680
   MetaNetX MNXR26702

9. (S)-Dihydroorotateoxygen oxidoreductase (DHORDi), EC 1.3.3.1
   (S)-dihydroorotate + O2 => Hydrogen peroxide + Orotate  (cytosol)
   Genes: 469621.3.peg.679 and 469621.3.peg.680
   MetaNetX MNXR1569

10. yUMP synthetase (YUMPS), EC 4.2.1.70
   alpha-D-Ribose 5-phosphate + uracil <=> Water + Pseudouridine 5-phosphate  (cytosol)
   Genes: (469621.3.peg.1034 and 469621.3.peg.173 and 469621.3.peg.396) or (469621.3.peg.1034 and 469621.3.peg.2226 and 469621.3.peg.396) or (469621.3.peg.173 and 469621.3.peg.340 and 469621.3.peg.396) or (469621.3.peg.2173 and 469621.3.peg.589) or (469621.3.peg.2226 and 469621.3.peg.340 and 469621.3.peg.396)
   MetaNetX MNXR70083